AGORA2 Salmonella enterica subsp enterica serovar Agona str 12 A 06: genome-scale metabolic model of Salmonella enterica subsp enterica serovar Agona str 12 A 06 (version 2.01)
AGORA2 reconstructs the metabolism of human-associated microbes: drafts from KBase/ModelSEED refined with the DEMETER pipeline (Heinken et al. 2023, PMID 36658342).

The model has 2345 reactions, 2130 metabolites and 1427 genes. Metabolites by compartment: cytosol 1714, extracellular space 208, periplasm 208.

Subsystems (reactions, genes):
- Transport, periplasmatic: 434, 0
- Exchange/demand reaction: 224, 110
- Glycerophospholipid metabolism: 206, 68
- Fatty acid synthesis: 131, 11
- Nucleotide interconversion: 83, 67
- Xenobiotics metabolism: 45, 41
- Arginine and proline metabolism: 44, 67
- Cell wall biosynthesis: 38, 40
- Glycolysis/gluconeogenesis: 36, 63
- Vitamin B12 metabolism: 36, 30
- Valine, leucine, and isoleucine metabolism: 35, 39
- Pyruvate metabolism: 33, 64
- Reactions with no subsystem: 32, 22
- Pentose phosphate pathway: 30, 54
- Lipopolysaccharide biosynthesis: 30, 32
- Methionine and cysteine metabolism: 29, 37
- Fructose and mannose metabolism: 29, 59
- Pentose and glucuronate interconversions: 28, 52
- Folate metabolism: 28, 29
- Ubiquinone and other terpenoid-quinone biosynthesis: 24, 18
- Starch and sucrose metabolism: 24, 27
- Citric acid cycle: 23, 40
- Pyrimidine synthesis: 23, 21
- Lysine metabolism: 22, 24
- Flavonoid, isoflavonoid, and polyphenol metabolism: 22, 21
- Fatty acid oxidation: 21, 19
- Tyrosine metabolism: 20, 29
- Aminosugar metabolism: 20, 29
- Glycine, serine, alanine, and threonine metabolism: 20, 35
- NAD metabolism: 20, 30
- Biotin metabolism: 19, 13
- Histidine metabolism: 19, 27
- Terpenoid backbone biosynthesis: 19, 18
- Phenylalanine metabolism: 19, 29
- Miscellaneous: 18, 29
- Peptide metabolism: 18, 9
- Inositol phosphate metabolism: 17, 21
- Purine catabolism: 17, 23
- Propanoate metabolism: 16, 35
- Pyrimidine catabolism: 16, 21
- Tryptophan metabolism: 16, 26
- Vitamin B6 metabolism: 15, 22
- Vitamin B2 metabolism: 15, 18
- Thiamine metabolism: 15, 23
- CoA synthesis: 13, 12
- Glyoxylate and dicarboxylate metabolism: 13, 36
- Glutathione metabolism: 13, 24
- Purine synthesis: 13, 13
- Glutamate metabolism: 12, 18
- Sulfur metabolism: 12, 20
- Alanine and aspartate metabolism: 12, 18
- Drug metabolism: 11, 2
- Sphingolipid metabolism: 10, 7
- Galactose metabolism: 10, 21
- Ascorbate and aldarate metabolism: 9, 16
- Butanoate metabolism: 9, 10
- Aminobenzoate degradation: 9, 11
- Heme synthesis: 9, 11
- Beta-alanine metabolism: 8, 18
- Urea cycle: 8, 20
- N-glycan degradation: 8, 9
- Others: 7, 10
- Plant polysaccharide degradation: 6, 4
- Nucleotide sugar metabolism: 6, 14
- Unassigned: 6, 14
- Methane metabolism: 5, 6
- Cholesterol metabolism: 5, 6
- O-glycan degradation: 5, 4
- Nucleotide salvage pathway: 4, 6
- Phenylpropanoid biosynthesis: 4, 2
- Steroid metabolism: 4, 6
- Squalene and cholesterol synthesis: 4, 7
- Geraniol degradation: 4, 9
- Nitrogen metabolism: 4, 4
- Vitamin A metabolism: 4, 8
- Zeatin biosynthesis: 3, 3
- Fluorobenzoate degradation: 3, 1
- Tetrahydrobiopterin metabolism: 3, 2
- Primary amine metabolism: 3, 3
- Bile acid metabolism: 3, 2
- Fatty acid biosynthesis: 3, 2
- Taurine and hypotaurine metabolism: 3, 7
- Selenoamino acid metabolism: 3, 4
- ROS detoxification: 3, 9
- Toluene degradation: 2, 3
- Atrazine degradation: 2, 2
- Benzoate degradation: 2, 3
- Oxidative phosphorylation: 2, 4
- Biosynthesis of siderophore group nonribosomal peptides: 2, 3
- Nicotine degradation: 2, 3
- tRNA Charging: 2, 3
- Xylene degradation: 2, 2
- Histone phosphorylation: 2, 5
- Limonene and pinene degradation: 2, 3
- Naphthalene degradation: 2, 2
- CoA catabolism: 2, 3
- Isoquinoline alkaloid biosynthesis: 2, 2
- Carbon fixation pathways in prokaryotes: 1, 4
- alpha-Linolenic acid metabolism: 1, 1
- Glycine, serine and threonine metabolism: 1, 1
- Phosphonate and phosphinate metabolism: 1, 1
- Transport, extracellular: 1, 0
- C5-branched dibasic acid metabolism: 1, 2
- Inorganic ion metabolism: 1, 1
- Arachidonic acid metabolism: 1, 2
- D-Arginine and D-ornithine metabolism: 1, 2
- Oxalate metabolism: 1, 2
- Cyanoamino acid metabolism: 1, 3
- Aminophosphonate metabolism: 1, 2
- Lipoate metabolism: 1, 2
- Phosphatidylinositol phosphate metabolism: 1, 1
- Carbon fixation in photosynthetic organisms: 1, 1
- Bile acid synthesis: 1, 5